Pathway: Metabolic pathways - Serratia fonticola DSM 4576 (part 6 of 10)
KEGG pathway sfw01100
Organism: Serratia fonticola DSM 4576 (Prokaryotes > Bacteria > Enterobacteria > Serratia)
Genes are placed on KEGG's reference pathway by orthology. The organism may not use every step.

## Pyocyanine biosynthesis, chorismate => pyocyanine (module M00835, partly present)
9. 5,10-Dihydrophenazine-1-carboxylate <=> Phenazine-1-carboxylate. 5,10-Dihydrophenazine-1-carboxylate + Oxygen <=> Phenazine-1-carboxylate + Hydrogen peroxide (R11577). Non-enzymatic.
10. Phenazine-1-carboxylate <=> 5-Methylphenazine-1-carboxylate. Reaction R11533. No gene is listed for this step.
11. 5-Methylphenazine-1-carboxylate <=> Pyocyanine. Reaction R11346. No gene is listed for this step.

## NAD biosynthesis, tryptophan => quinolinate => NAD (module M00912, partly present)
1. L-Tryptophan <=> L-Formylkynurenine. L-Tryptophan + Oxygen <=> L-Formylkynurenine (R00678, EC 1.13.11.11). Catalysed by tryptophan 2,3-dioxygenase: WN53_24105.
2. L-Formylkynurenine <=> L-Kynurenine. L-Formylkynurenine + H2O <=> Formate + L-Kynurenine (R01959, EC 3.5.1.9). Catalysed by arylformamidase: WN53_20495, WN53_24285.
3. L-Kynurenine <=> 3-Hydroxy-L-kynurenine. Reaction R01960. No gene is listed for this step.
4. 3-Hydroxy-L-kynurenine <=> 3-Hydroxyanthranilate. Reaction R02668. No gene is listed for this step.
5. 3-Hydroxyanthranilate <=> 2-Amino-3-carboxymuconate semialdehyde. Reaction R02665. No gene is listed for this step.
6. 2-Amino-3-carboxymuconate semialdehyde <=> Quinolinate. Quinolinate + H2O <=> 2-Amino-3-carboxymuconate semialdehyde (R04293). Non-enzymatic.
7. Quinolinate <=> Nicotinate D-ribonucleotide. Reaction R03348 (WN53_12290), as in step 3 of module M00115.
8. Nicotinate D-ribonucleotide <=> Deamino-NAD+. Reaction R03005 (WN53_15400, WN53_11635, WN53_19575), as in step 4 of module M00115.
9. Deamino-NAD+ <=> NAD+. Reaction R00257 (WN53_00905), as in step 5 of module M00115.

## Methylcitrate cycle (module M00982, partly present)
1. Oxaloacetate + Propanoyl-CoA <=> 2-Methylcitrate. Reaction R00931. No gene is listed for this step.
2. 2-Methylcitrate <=> 2-Methyl-trans-aconitate. Reaction R11263. No gene is listed for this step.
3. 2-Methyl-trans-aconitate <=> (Z)-But-2-ene-1,2,3-tricarboxylate. Reaction R11264. No gene is listed for this step.
4. (Z)-But-2-ene-1,2,3-tricarboxylate <=> (2S,3R)-3-Hydroxybutane-1,2,3-tricarboxylate. (2S,3R)-3-Hydroxybutane-1,2,3-tricarboxylate <=> (Z)-But-2-ene-1,2,3-tricarboxylate + H2O (R04425, EC 4.2.1.99). Catalysed by aconitate hydratase 2 / 2-methylisocitrate dehydratase: WN53_02875.
5. (2S,3R)-3-Hydroxybutane-1,2,3-tricarboxylate <=> Succinate. (2S,3R)-3-Hydroxybutane-1,2,3-tricarboxylate <=> Pyruvate + Succinate (R00409, EC 4.1.3.30). Catalysed by isocitrate/methylisocitrate lyase: WN53_05610.
6. Succinate <=> Fumarate. Reaction R02164 (sdhA, sdhB, WN53_15760, sdhD, WN53_10220, WN53_10215, WN53_10210, WN53_10205), as in step 8 of module M00009.
7. Fumarate <=> (S)-Malate. Reaction R01082 (WN53_02950, fumC, WN53_21685), as in step 9 of module M00009.
8. (S)-Malate <=> Oxaloacetate. Reaction R00342 (WN53_10495), as in step 10 of module M00009.

## Ascorbate degradation, ascorbate => D-xylulose-5P (module M00550, partly present)
1. Ascorbate <=> L-Ascorbate 6-phosphate. Protein N(pi)-phospho-L-histidine + Ascorbate <=> Protein histidine + L-Ascorbate 6-phosphate (R07671, EC 2.7.1.194). Catalysed by ascorbate PTS system EIIA or EIIAB component: WN53_15220, WN53_25730; ascorbate PTS system EIIB component: WN53_15225, WN53_25725; ascorbate PTS system EIIC component: WN53_15230, WN53_16335, WN53_25720.
2. L-Ascorbate 6-phosphate <=> 3-Dehydro-L-gulonate 6-phosphate. Reaction R07677. No gene is listed for this step.
3. 3-Dehydro-L-gulonate 6-phosphate <=> L-Xylulose 5-phosphate. 3-Dehydro-L-gulonate 6-phosphate + H+ <=> L-Xylulose 5-phosphate + CO2 (R07125, EC 4.1.1.85). Catalysed by 3-dehydro-L-gulonate-6-phosphate decarboxylase: sgbH (WN53_21605).
4. L-Xylulose 5-phosphate <=> L-Ribulose 5-phosphate. L-Ribulose 5-phosphate <=> L-Xylulose 5-phosphate (R03244, EC 5.1.3.22). Catalysed by L-ribulose-5-phosphate 3-epimerase: WN53_17140, WN53_21610.
5. L-Ribulose 5-phosphate <=> D-Xylulose 5-phosphate (R05850, EC 5.1.3.4). Catalysed by L-ribulose-5-phosphate 4-epimerase: araD (WN53_17135), araD (WN53_21615), araD (WN53_21955).

## Hydroxyproline degradation, trans-4-hydroxy-L-proline => 2-oxoglutarate (module M00948, partly present)
1. Hydroxyproline <=> cis-4-Hydroxy-D-proline (R03296, EC 5.1.1.8). Catalysed by 4-hydroxyproline epimerase: WN53_20945.
2. cis-4-Hydroxy-D-proline <=> 1-Pyrroline-4-hydroxy-2-carboxylate. cis-4-Hydroxy-D-proline + Acceptor <=> 1-Pyrroline-4-hydroxy-2-carboxylate + Reduced acceptor (R11428, EC 1.5.99.-). Catalysed by D-hydroxyproline dehydrogenase subunit beta: WN53_20950; D-hydroxyproline dehydrogenase subunit gamma: WN53_20955.
3. 1-Pyrroline-4-hydroxy-2-carboxylate <=> 2,5-Dioxopentanoate. 1-Pyrroline-4-hydroxy-2-carboxylate + H2O <=> 2,5-Dioxopentanoate + Ammonia (R02280, EC 3.5.4.22). Catalysed by 1-pyrroline-4-hydroxy-2-carboxylate deaminase: WN53_20935.
4. 2,5-Dioxopentanoate <=> 2-Oxoglutarate. 2,5-Dioxopentanoate + NADP+ + H2O <=> 2-Oxoglutarate + NADPH + H+ (R00264, EC 1.2.1.26). Catalysed by 2,5-dioxopentanoate dehydrogenase: WN53_20930.

## C1-unit interconversion, prokaryotes (module M00140, partly present)
1. Tetrahydrofolate <=> 5,10-Methylenetetrahydrofolate. 5,10-Methylenetetrahydrofolate + Glycine + H2O <=> Tetrahydrofolate + L-Serine (R00945, EC 2.1.2.1). Catalysed by glycine hydroxymethyltransferase: WN53_00845.
2. 5,10-Methylenetetrahydrofolate <=> 5,10-Methenyltetrahydrofolate. 5,10-Methylenetetrahydrofolate + NADP+ <=> 5,10-Methenyltetrahydrofolate + NADPH (R01220, EC 1.5.1.5). Catalysed by methylenetetrahydrofolate dehydrogenase (NADP+) / methenyltetrahydrofolate cyclohydrolase: WN53_14795.
3. 5,10-Methenyltetrahydrofolate <=> 10-Formyltetrahydrofolate. 5,10-Methenyltetrahydrofolate + H2O <=> 10-Formyltetrahydrofolate + H+ (R01655, EC 3.5.4.9). Catalysed by methylenetetrahydrofolate dehydrogenase (NADP+) / methenyltetrahydrofolate cyclohydrolase: WN53_14795.
4. 10-Formyltetrahydrofolate <=> Tetrahydrofolate. Reaction R00943. No gene is listed for this step.

## Isoleucine biosynthesis, pyruvate => 2-oxobutanoate (module M00535, partly present)
1. Pyruvate <=> (R)-2-Methylmalate. Reaction R07399. No gene is listed for this step.
2. (R)-2-Methylmalate <=> 2-Methylmaleate. (R)-2-Methylmalate <=> 2-Methylmaleate + H2O (R03896, EC 4.2.1.35). Catalysed by 3-isopropylmalate/(R)-2-methylmalate dehydratase large subunit: WN53_11970; 3-isopropylmalate/(R)-2-methylmalate dehydratase small subunit: leuD.
3. 2-Methylmaleate <=> D-erythro-3-Methylmalate. 2-Methylmaleate + H2O <=> D-erythro-3-Methylmalate (R03898, EC 4.2.1.35). Catalysed by 3-isopropylmalate/(R)-2-methylmalate dehydratase large subunit: WN53_11970; 3-isopropylmalate/(R)-2-methylmalate dehydratase small subunit: leuD.
4. D-erythro-3-Methylmalate <=> 2-Oxobutanoate. 2-Oxobutanoate + CO2 + NADH + H+ <=> D-erythro-3-Methylmalate + NAD+ (R00994, EC 1.1.1.85). Catalysed by 3-isopropylmalate dehydrogenase: WN53_11975.

## Cysteine biosynthesis, methionine => cysteine (module M00609, partly present)
1. L-Methionine <=> S-Adenosyl-L-methionine. Reaction R00177 (WN53_02665), as in step 1 of module M00034.
2. S-Adenosyl-L-methionine <=> S-Adenosyl-L-homocysteine. Reaction R10404. No gene is listed for this step.
3. S-Adenosyl-L-homocysteine <=> S-Ribosyl-L-homocysteine. S-Adenosyl-L-homocysteine + H2O <=> S-Ribosyl-L-homocysteine + Adenine (R00194, EC 3.2.2.9). Catalysed by adenosylhomocysteine nucleosidase: WN53_12335.
4. S-Ribosyl-L-homocysteine <=> L-Homocysteine. S-Ribosyl-L-homocysteine <=> (S)-4,5-Dihydroxypentane-2,3-dione + L-Homocysteine (R01291, EC 4.4.1.21). Catalysed by S-ribosylhomocysteine lyase: WN53_13165.
5. L-Homocysteine <=> L-Cystathionine. Reaction R10305. No gene is listed for this step.
6. L-Cystathionine <=> L-Cysteine. Reaction R01001. No gene is listed for this step.

## GDP-DDmanHep biosynthesis, sedoheptulose-7P => GDP-DDmanHep (module M01028, partly present)
1. Sedoheptulose 7-phosphate <=> D-glycero-alpha-D-manno-Heptose 7-phosphate (R09769, EC 5.3.1.28). Catalysed by D-sedoheptulose 7-phosphate isomerase: gmhA.
2. D-glycero-alpha-D-manno-Heptose 7-phosphate <=> D-glycero-alpha-D-manno-Heptose 1,7-bisphosphate. Reaction R09770. No gene is listed for this step.
3. D-glycero-alpha-D-manno-Heptose 1,7-bisphosphate <=> D-glycero-alpha-D-manno-Heptose 1-phosphate. D-glycero-alpha-D-manno-Heptose 1,7-bisphosphate + H2O <=> D-glycero-alpha-D-manno-Heptose 1-phosphate + Orthophosphate (R09771, EC 3.1.3.83). Catalysed by D-glycero-D-manno-heptose 1,7-bisphosphate phosphatase: WN53_01565.
4. D-glycero-alpha-D-manno-Heptose 1-phosphate <=> GDP-D-glycero-alpha-D-manno-heptose. Reaction R09772. No gene is listed for this step.

## Sulfoquinovose degradation, sulfoglycolytic Embden-Meyerhof pathway, beta-sulfoquinovose => (S)-DHPS (module M01049, partly present)
1. 6-Sulfo-beta-D-quinovose <=> 6-Deoxy-6-sulfo-D-fructose. Reaction R10765. No gene is listed for this step.
2. 6-Deoxy-6-sulfo-D-fructose <=> 6-Deoxy-6-sulfo-D-fructose 1-phosphate. ATP + 6-Deoxy-6-sulfo-D-fructose <=> ADP + 6-Deoxy-6-sulfo-D-fructose 1-phosphate (R10970, EC 2.7.1.184). Catalysed by sulfofructose kinase: WN53_01450.
3. 6-Deoxy-6-sulfo-D-fructose 1-phosphate <=> (2S)-3-Sulfolactaldehyde. Reaction R10760. No gene is listed for this step.
4. (2S)-3-Sulfolactaldehyde <=> (2S)-2,3-Dihydroxypropane-1-sulfonate. (2S)-2,3-Dihydroxypropane-1-sulfonate + NAD+ <=> (2S)-3-Sulfolactaldehyde + NADH + H+ (R10719, EC 1.1.1.373). Catalysed by 4-hydroxybutyrate dehydrogenase / sulfolactaldehyde 3-reductase: WN53_01445.

## GDP-Man biosynthesis, Fru-6P => GDP-Man (module M01000, partly present)
1. D-Fructose 6-phosphate <=> D-Mannose 6-phosphate. D-Mannose 6-phosphate <=> D-Fructose 6-phosphate (R00772, EC 5.3.1.8). Catalysed by mannose-6-phosphate isomerase: WN53_20485.
2. D-Mannose 6-phosphate <=> D-Mannose 1-phosphate (R01818, EC 5.4.2.8). Catalysed by phosphomannomutase: WN53_24320.
3. D-Mannose 1-phosphate <=> GDP-mannose. Reaction R00885. No gene is listed for this step.

## Further reactions
- 3-Oxopropanoate <=> 3-Hydroxypropanoate. 3-Hydroxypropanoate + NADP+ <=> 3-Oxopropanoate + NADPH + H+ (R09289, EC 1.1.1.-). Catalysed by 3-hydroxy acid dehydrogenase / malonic semialdehyde reductase: WN53_20640.
- 3-Hydroxypropionyl-CoA <=> Propenoyl-CoA. 3-Hydroxypropionyl-CoA <=> Propenoyl-CoA + H2O (R03045, EC 4.2.1.17). Catalysed by enoyl-CoA hydratase: WN53_24230; 3-hydroxyacyl-CoA dehydrogenase / enoyl-CoA hydratase / 3-hydroxybutyryl-CoA epimerase: fadJ; 3-hydroxyacyl-CoA dehydrogenase / enoyl-CoA hydratase / 3-hydroxybutyryl-CoA epimerase / enoyl-CoA isomerase: fadB.
- Propenoyl-CoA <=> Propanoyl-CoA. Propanoyl-CoA + NADP+ <=> Propenoyl-CoA + NADPH + H+ (R00919, EC 1.3.1.-). Catalysed by acrylyl-CoA reductase (NADPH): WN53_05170.
- 2-Hydroxymuconate <=> gamma-Oxalocrotonate (R03966, EC 5.3.2.6). Catalysed by 4-oxalocrotonate tautomerase: WN53_06755.
- 2-Hydroxy-5-methyl-cis,cis-muconate <=> 2-Oxo-5-methyl-cis-muconate (R05389, EC 5.3.2.6). Catalysed by 4-oxalocrotonate tautomerase: WN53_06755.
- 3-Oxo-OPC8-CoA <=> OPC6-CoA. OPC6-CoA + Acetyl-CoA <=> CoA + 3-Oxo-OPC8-CoA (R07891, EC 2.3.1.16). Catalysed by acetyl-CoA acyltransferase: fadA, WN53_26155.
- 3-Oxo-OPC6-CoA <=> OPC4-CoA. OPC4-CoA + Acetyl-CoA <=> CoA + 3-Oxo-OPC6-CoA (R07895, EC 2.3.1.16). Catalysed by acetyl-CoA acyltransferase: fadA, WN53_26155.
- 3-Oxo-OPC4-CoA <=> (+)-7-Isojasmonic acid CoA. (+)-7-Isojasmonic acid CoA + Acetyl-CoA <=> CoA + 3-Oxo-OPC4-CoA (R07899, EC 2.3.1.16). Catalysed by acetyl-CoA acyltransferase: fadA, WN53_26155.
- 2-Oxoglutarate <=> L-Glutamate. L-Glutamate + NADP+ + H2O <=> 2-Oxoglutarate + Ammonia + NADPH + H+ (R00248, EC 1.4.1.13, 1.4.1.4). Catalysed by glutamate dehydrogenase (NADP+): WN53_06520; glutamate synthase (NADPH) large chain: gltB (WN53_04670); glutamate synthase (NADPH) small chain: WN53_04675.
- trans-Anhydromevalonate 5-phosphate <=> Isopentenyl phosphate. trans-Anhydromevalonate 5-phosphate <=> Isopentenyl phosphate + CO2 (R12895, EC 4.1.1.126). Catalysed by flavin prenyltransferase: WN53_25880.
- 5-Oxopentanoate <=> Glutarate. 5-Oxopentanoate + NAD+ + H2O <=> Glutarate + NADH + H+ (R02401, EC 1.2.1.20). Catalysed by succinate-semialdehyde dehydrogenase / glutarate-semialdehyde dehydrogenase: gabD, WN53_16240.
- L-Lysine <=> D-Lysine (R00460, EC 5.1.1.10). Catalysed by amino-acid racemase: WN53_26385; amino-acid racemase: WN53_13865.
- Delta1-Piperideine-2-carboxylate <=> L-Pipecolate. L-Pipecolate + NADP+ <=> Delta1-Piperideine-2-carboxylate + NADPH + H+ (R02203, EC 1.5.1.21). Catalysed by delta1-piperideine-2-carboxylate reductase: WN53_20920.
- 2-Oxoadipate <=> (R)-2-Hydroxyglutarate. 2-Oxoadipate + Oxygen <=> (R)-2-Hydroxyglutarate + CO2 (R13011, EC 1.13.11.93). Catalysed by 2-oxoadipate dioxygenase/decarboxylase: WN53_17845.
- (R)-2-Hydroxyglutarate <=> 2-Oxoglutarate (R13036, EC 1.1.-.-). Catalysed by (R)-2-hydroxyglutarate dehydrogenase: WN53_20065.
- Hydroxypyruvate <=> D-Glycerate. D-Glycerate + NAD+ <=> Hydroxypyruvate + NADH + H+ (R01388, EC 1.1.1.81). Catalysed by glyoxylate/hydroxypyruvate/2-ketogluconate reductase: WN53_08060; glyoxylate/hydroxypyruvate reductase: ghrA (WN53_22795).
- D-Glycerate <=> 2-Phospho-D-glycerate. D-Glycerate + ATP <=> 2-Phospho-D-glycerate + ADP (R08572, EC 2.7.1.165). Catalysed by glycerate 2-kinase: WN53_14540.
- 2-Phosphoglycolate <=> Glycolate. 2-Phosphoglycolate + H2O <=> Glycolate + Orthophosphate (R01334, EC 3.1.3.18). Catalysed by phosphoglycolate phosphatase: WN53_06155.
- Hydroxypyruvate <=> D-Glycerate. D-Glycerate + NADP+ <=> Hydroxypyruvate + NADPH + H+ (R01392, EC 1.1.1.79, 1.1.1.81). Catalysed by glyoxylate/hydroxypyruvate/2-ketogluconate reductase: WN53_08060; glyoxylate/hydroxypyruvate reductase: ghrA.
- Uridine <=> alpha-D-Ribose 1-phosphate. Uridine + Orthophosphate <=> Uracil + alpha-D-Ribose 1-phosphate (R01876, EC 2.4.2.2, 2.4.2.3). Catalysed by pyrimidine-nucleoside phosphorylase: deoA (WN53_03275); uridine phosphorylase: WN53_09680, WN53_15310; purine/pyrimidine-nucleoside phosphorylase: WN53_14030.
- D-Xylulose <=> D-Xylulose 5-phosphate. ATP + D-Xylulose <=> ADP + D-Xylulose 5-phosphate (R01639, EC 2.7.1.17). Catalysed by xylulokinase: WN53_08285, WN53_21530.
- Coproporphyrin III <=> Fe-coproporphyrin III. Fe-coproporphyrin III + 2 H+ <=> Coproporphyrin III + Fe2+ (R11329, EC 4.99.1.9). Catalysed by protoporphyrin/coproporphyrin ferrochelatase: WN53_14545.
- L-Leucine <=> 4-Methyl-2-oxopentanoate. L-Leucine + 2-Oxoglutarate <=> 4-Methyl-2-oxopentanoate + L-Glutamate (R01090, EC 2.6.1.42). Catalysed by branched-chain amino acid aminotransferase: WN53_06790.
- L-Galactose <=> L-Galactono-1,4-lactone. L-Galactose + NAD+ <=> L-Galactono-1,4-lactone + NADH + H+ (R07675, EC 1.1.1.122). Catalysed by D-threo-aldose 1-dehydrogenase: WN53_24695.
- Oxaloacetate <=> L-Aspartate. L-Aspartate + 2-Oxoglutarate <=> Oxaloacetate + L-Glutamate (R00355, EC 2.6.1.1). Catalysed by aspartate aminotransferase: WN53_17920.
- Pyruvate <=> L-Alanine. L-Alanine + 2-Oxoglutarate <=> Pyruvate + L-Glutamate (R00258, EC 2.6.1.2). Catalysed by alanine-synthesizing transaminase: WN53_25650.
- N-Acetyl-L-citrulline <=> L-Citrulline. N-Acetyl-L-citrulline + H2O <=> Acetate + L-Citrulline (R09107, EC 3.5.1.16). Catalysed by acetylornithine deacetylase: WN53_06950.
- Anthraniloyl-CoA <=> 2-Methylquinolin-4-ol. Anthraniloyl-CoA + 2 Malonyl-CoA <=> 2-Methylquinolin-4-ol + 3 CO2 + 3 CoA (R12049, EC 2.3.1.-). Catalysed by acyl carrier protein: WN53_02125, WN53_12190, WN53_15600, WN53_18315, WN53_19225, WN53_21325.
- Indoleglycerol phosphate <=> Indole. Indoleglycerol phosphate <=> Indole + D-Glyceraldehyde 3-phosphate (R02340, EC 4.2.1.20). Catalysed by tryptophan synthase alpha chain: WN53_22130; tryptophan synthase beta chain: WN53_22125.
- Acetate <=> Acetyl-CoA. ATP + Acetate + CoA <=> AMP + Diphosphate + Acetyl-CoA (R00235, EC 6.2.1.1). Catalysed by acetyl-CoA synthetase: WN53_10035.
- L-Gulonate <=> L-Gulono-1,4-lactone. L-Gulono-1,4-lactone + H2O <=> L-Gulonate (R02933, EC 3.1.1.17). Catalysed by gluconolactonase: WN53_21575.
- CO2 <=> Formate. CO2 + Hydrogen <=> Formate (R12754, EC 1.17.98.5). Catalysed by formate dehydrogenase (hydrogenase) / hydrogen-dependent carbon dioxide reductase: WN53_18415, WN53_18420.
- 5,10-Methylenetetrahydrofolate <=> 5-Methyltetrahydrofolate. 5-Methyltetrahydrofolate + NAD+ <=> 5,10-Methylenetetrahydrofolate + NADH + H+ (R07168, EC 1.5.1.54). Catalysed by methylenetetrahydrofolate reductase (NADH): metF (WN53_06990).
- L-4-Hydroxyphenylglycine + L-Arginine + L-Serine <=> Nocardicin G. 5 ATP + 3 L-4-Hydroxyphenylglycine + L-Arginine + L-Serine + H2O <=> 5 AMP + 5 Diphosphate + Nocardicin G + L-4-Hydroxyphenylglycyl-L-arginine (R10880). Catalysed by MbtH protein: WN53_26520.
- 2-Dehydro-3-deoxy-D-galactonate <=> 2-Dehydro-3-deoxy-6-phospho-D-galactonate. ATP + 2-Dehydro-3-deoxy-D-galactonate <=> ADP + 2-Dehydro-3-deoxy-6-phospho-D-galactonate (R03387, EC 2.7.1.58). Catalysed by 2-dehydro-3-deoxygalactonokinase: WN53_11010, WN53_11015.
- L-Lysine <=> Cadaverine. L-Lysine <=> Cadaverine + CO2 (R00462, EC 4.1.1.18). Catalysed by lysine decarboxylase: WN53_01640, WN53_01660.
- 5-Aminopentanal <=> 5-Aminopentanoate. 5-Aminopentanal + NAD+ + H2O <=> 5-Aminopentanoate + NADH + H+ (R12215, EC 1.2.1.19). Catalysed by aminobutyraldehyde dehydrogenase: WN53_00865, WN53_00890.
- Thiamin monophosphate <=> Thiamine. Thiamin monophosphate + H2O <=> Thiamine + Orthophosphate (R02135, EC 3.1.3.1, 3.1.3.100). Catalysed by alkaline phosphatase: WN53_16915; ribosome biogenesis GTPase / thiamine phosphate phosphatase: WN53_10240.
- 5,6-Dihydrouracil <=> 3-Ureidopropionate. 5,6-Dihydrouracil + H2O <=> 3-Ureidopropionate (R02269, EC 3.5.2.2). Catalysed by dihydropyrimidinase: WN53_18665.
- (R)-5,6-Dihydrothymine <=> (R)-3-Ureidoisobutyrate. (R)-5,6-Dihydrothymine + H2O <=> (R)-3-Ureidoisobutyrate (R03055, EC 3.5.2.2). Catalysed by dihydropyrimidinase: WN53_18665.
- 5-Hydroxyisourate <=> 5-Hydroxy-2-oxo-4-ureido-2,5-dihydro-1H-imidazole-5-carboxylate. 5-Hydroxyisourate + H2O <=> 5-Hydroxy-2-oxo-4-ureido-2,5-dihydro-1H-imidazole-5-carboxylate (R06601, EC 3.5.2.17). Catalysed by 5-hydroxyisourate hydrolase: WN53_05005.
- (S)-Allantoin <=> Allantoate. (S)-Allantoin + H2O <=> Allantoate (R02425, EC 3.5.2.5). Catalysed by allantoinase: WN53_14655.
- Nicotinate <=> 6-Hydroxynicotinate. Nicotinate + H2O + 2 Ferricytochrome <=> 6-Hydroxynicotinate + 2 Ferrocytochrome + 2 H+ (R09473, EC 1.17.2.1). Catalysed by nicotinate dehydrogenase subunit A: WN53_13065; nicotinate dehydrogenase subunit B: WN53_13060.
- L-Threonine <=> 2-Oxobutanoate. L-Threonine <=> 2-Oxobutanoate + Ammonia (R00996, EC 4.3.1.19). Catalysed by threonine dehydratase: WN53_06780.
- (Gal)1 (GlcNAc)2 (S)1 <=> (Gal)1 (GlcNAc)1 (S)1. G13074 + H2O <=> G01391 + N-Acetyl-D-glucosamine (R07809, EC 3.2.1.52). Catalysed by hexosaminidase: WN53_10840, WN53_15620.
- (Gal)1 (GlcNAc)2 (S)2 <=> (Gal)1 (GlcNAc)1 (S)1. G13073 + H2O <=> G01391 + N-Acetyl-D-glucosamine 6-sulfate (R07810, EC 3.2.1.52). Catalysed by hexosaminidase: WN53_10840, WN53_15620.
- 7,8-Dihydroneopterin 3'-triphosphate <=> 6-Pyruvoyltetrahydropterin. 7,8-Dihydroneopterin 3'-triphosphate <=> 6-Pyruvoyltetrahydropterin + Triphosphate (R04286, EC 4.2.3.12). Catalysed by 6-pyruvoyltetrahydropterin/6-carboxytetrahydropterin synthase: WN53_12600.
- Ammonia <=> L-Glutamine. ATP + L-Glutamate + Ammonia <=> ADP + Orthophosphate + L-Glutamine (R00253, EC 6.3.1.2). Catalysed by glutamine synthetase: glnA (WN53_07560).
- (2R)-3-Sulfolactate <=> 3-Sulfopyruvate. (2R)-3-Sulfolactate + NAD+ <=> 3-Sulfopyruvate + NADH + H+ (R07136, EC 1.1.1.37). Catalysed by malate dehydrogenase: WN53_10495.
- L-Aspartate 4-semialdehyde <=> L-2,4-Diaminobutanoate. L-Glutamate + L-Aspartate 4-semialdehyde <=> 2-Oxoglutarate + L-2,4-Diaminobutanoate (R06977, EC 2.6.1.76). Catalysed by diaminobutyrate-2-oxoglutarate transaminase: WN53_20890.
- 3-Oxopropanoate <=> Acetyl-CoA. 3-Oxopropanoate + CoA + NAD+ <=> Acetyl-CoA + CO2 + NADH + H+ (R00705, EC 1.2.1.18, 1.2.1.27). Catalysed by malonate-semialdehyde dehydrogenase (acetylating) / methylmalonate-semialdehyde dehydrogenase: WN53_06465.
- 3-Oxopropanoate <=> Acetyl-CoA. 3-Oxopropanoate + CoA + NADP+ <=> Acetyl-CoA + CO2 + NADPH + H+ (R00706, EC 1.2.1.18). Catalysed by malonate-semialdehyde dehydrogenase (acetylating) / methylmalonate-semialdehyde dehydrogenase: WN53_06465.
- O-Phospho-L-homoserine <=> L-Threonine. O-Phospho-L-homoserine + H2O <=> L-Threonine + Orthophosphate (R01466, EC 4.2.3.1). Catalysed by threonine synthase: WN53_11725.
- Reduced FMN <=> FMN. Reduced FMN + NAD+ <=> FMN + NADH + H+ (R05705, EC 1.5.1.36, 1.5.1.41). Catalysed by NAD(P)H-flavin reductase: fre (WN53_09765); 4-hydroxyphenylacetate 3-hydroxylase, reductase component: WN53_24645.
- 1-Dephospho-KDO2-lipid A <=> 1-PEtN-KDO2-lipid A. Phosphatidylethanolamine + 1-Dephospho-KDO2-lipid A <=> Diacylglycerol + 1-PEtN-KDO2-lipid A (R12202, EC 2.7.8.43). Catalysed by lipid A ethanolaminephosphotransferase: WN53_20210.
- L-Serine <=> Pyruvate. L-Serine <=> Pyruvate + Ammonia (R00220, EC 4.3.1.17, 4.3.1.19). Catalysed by L-serine dehydratase: WN53_17435, WN53_23395; threonine dehydratase: WN53_06780.
- 8-Amino-7-(carboxyamino)nonanoate <=> Dethiobiotin. 8-Amino-7-(carboxyamino)nonanoate + ATP <=> Dethiobiotin + ADP + Orthophosphate (R12934, EC 6.3.3.3). Catalysed by dethiobiotin synthetase: bioD, WN53_20600.
- Decaprenol phosphate + UDP-N-acetyl-D-glucosamine <=> GlcNAc-pyrophosphoryldecaprenol. UDP-N-acetyl-D-glucosamine + Decaprenol phosphate <=> UMP + GlcNAc-pyrophosphoryldecaprenol (R12075, EC 2.7.8.35). Catalysed by UDP-GlcNAc:undecaprenyl-phosphate/decaprenyl-phosphate GlcNAc-1-phosphate transferase: WN53_09205.
- S-Adenosyl-L-homocysteine <=> L-Homocysteine. S-Adenosyl-L-homocysteine + H2O <=> Adenosine + L-Homocysteine (R00192, EC 3.13.2.1). Catalysed by adenosylhomocysteinase: WN53_16165.
- 1D-myo-Inositol 3-phosphate <=> myo-Inositol. 1D-myo-Inositol 3-phosphate + H2O <=> myo-Inositol + Orthophosphate (R01187, EC 3.1.3.25). Catalysed by myo-inositol-1(or 4)-monophosphatase: WN53_00800.
- 6-Phospho-D-gluconate <=> 2-Dehydro-3-deoxy-6-phospho-D-gluconate. 6-Phospho-D-gluconate <=> 2-Dehydro-3-deoxy-6-phospho-D-gluconate + H2O (R02036, EC 4.2.1.12). Catalysed by phosphogluconate dehydratase: WN53_05570.
- (S)-Malate <=> Pyruvate + CO2. (S)-Malate + NADP+ <=> Pyruvate + CO2 + NADPH + H+ (R00216, EC 1.1.1.40). Catalysed by malate dehydrogenase (oxaloacetate-decarboxylating)(NADP+): WN53_00030.
- sn-Glycerol 3-phosphate <=> 1-Acyl-sn-glycerol 3-phosphate. sn-Glycerol 3-phosphate + Acyl-CoA <=> 1-Acyl-sn-glycerol 3-phosphate + CoA (R00851, EC 2.3.1.15). Catalysed by glycerol-3-phosphate O-acyltransferase: WN53_05450.
- 1-Acyl-sn-glycerol 3-phosphate <=> Phosphatidate. Phosphatidate + CoA <=> 1-Acyl-sn-glycerol 3-phosphate + Acyl-CoA (R02241, EC 2.3.1.51). Catalysed by 1-acyl-sn-glycerol-3-phosphate acyltransferase: WN53_04150.
- (S)-1-Pyrroline-5-carboxylate <=> L-Proline. L-Proline + NAD+ <=> (S)-1-Pyrroline-5-carboxylate + NADH + H+ (R01248, EC 1.5.1.2). Catalysed by pyrroline-5-carboxylate reductase: WN53_03020.
- 1,6-Anhydro-N-acetyl-beta-muramate <=> N-Acetylmuramic acid 6-phosphate. ATP + 1,6-Anhydro-N-acetyl-beta-muramate + H2O <=> ADP + N-Acetylmuramic acid 6-phosphate (R12755, EC 2.7.1.170). Catalysed by anhydro-N-acetylmuramic acid kinase: anmK (WN53_20270).
- Prephenate <=> L-Arogenate. Oxaloacetate + L-Arogenate <=> L-Aspartate + Prephenate (R01731, EC 2.6.1.57). Catalysed by aromatic-amino-acid transaminase: WN53_05380, WN53_24275.
- alpha-D-Glucose 6-phosphate <=> D-Glucose 1-phosphate. D-Glucose 1-phosphate <=> alpha-D-Glucose 6-phosphate (R00959, EC 5.4.2.2). Catalysed by phosphoglucomutase: WN53_15650.
- Pectate <=> Digalacturonate. Pectate + H2O <=> Digalacturonate + Pectate (R02360, EC 3.2.1.15). Catalysed by polygalacturonase: WN53_11065.
- L-Ornithine <=> D-Ornithine (R00672, EC 5.1.1.10). Catalysed by amino-acid racemase: WN53_26385; amino-acid racemase: WN53_13865.
- L-Arogenate <=> L-Phenylalanine. L-Arogenate <=> L-Phenylalanine + H2O + CO2 (R00691, EC 4.2.1.51, 4.2.1.91). Catalysed by cyclohexadienyl dehydratase: WN53_05390; chorismate mutase / prephenate dehydratase: pheA.
- N-Acetyl-D-glucosamine <=> N-Acetyl-D-glucosamine 6-phosphate. ATP + N-Acetyl-D-glucosamine <=> ADP + N-Acetyl-D-glucosamine 6-phosphate (R01201, EC 2.7.1.59). Catalysed by N-acetylglucosamine kinase: WN53_19350, WN53_21490.
- L-Ornithine <=> Putrescine. L-Ornithine <=> Putrescine + CO2 (R00670, EC 4.1.1.17). Catalysed by ornithine decarboxylase: WN53_03265, WN53_10715.
- UDP-glucuronate <=> UDP-D-galacturonate (R01385, EC 5.1.3.6). Catalysed by UDP-glucuronate 4-epimerase: WN53_22260.
- Hexadecanoic acid <=> Palmitoyl-CoA. ATP + Hexadecanoic acid + CoA <=> AMP + Palmitoyl-CoA + Diphosphate (R01280, EC 6.2.1.3). Catalysed by long-chain-fatty-acid---CoA ligase: WN53_04460, WN53_05070, WN53_11990, WN53_22535.
- Ubiquinone + NADH + H+ => Ubiquinol + NAD+. Ubiquinone + NADH + H+ + 4 H+ <=> Ubiquinol + NAD+ + 4 H+ (R11945, EC 7.1.1.2). Catalysed by NADH-quinone oxidoreductase subunit A: WN53_25640; NADH-quinone oxidoreductase subunit B: WN53_25635; NADH-quinone oxidoreductase subunit E: WN53_25625; NADH-quinone oxidoreductase subunit F: WN53_25620; NADH-quinone oxidoreductase subunit G: WN53_25615; NADH-quinone oxidoreductase subunit H: WN53_25610; NADH-quinone oxidoreductase subunit I: WN53_25605; NADH-quinone oxidoreductase subunit J: WN53_25600; NADH-quinone oxidoreductase subunit K: WN53_25595; NADH-quinone oxidoreductase subunit L: WN53_25590; NADH-quinone oxidoreductase subunit M: WN53_25585; NADH-quinone oxidoreductase subunit N: WN53_25580; NADH-quinone oxidoreductase subunit C/D: WN53_25630.
- D-Ribose 5-phosphate <=> 5-Phospho-alpha-D-ribose 1-diphosphate. ATP + D-Ribose 5-phosphate <=> AMP + 5-Phospho-alpha-D-ribose 1-diphosphate (R01049, EC 2.7.6.1). Catalysed by ribose-phosphate pyrophosphokinase: WN53_05945, WN53_22985.
- 2-Oxoadipate <=> Glutaryl-CoA. 2-Oxoadipate + CoA + NAD+ <=> Glutaryl-CoA + CO2 + NADH + H+ (R01933, EC 1.2.1.-). Catalysed by dihydrolipoyl dehydrogenase: WN53_02880, WN53_06920; 2-oxoglutarate dehydrogenase E2 component (dihydrolipoamide succinyltransferase): WN53_15785.
- Malonyl-[acyl-carrier protein] + Hexadecanoyl-[acp] <=> 3-Oxostearoyl-[acp]. Hexadecanoyl-[acp] + Malonyl-[acyl-carrier protein] <=> 3-Oxostearoyl-[acp] + Acyl-carrier protein + CO2 (R07762, EC 2.3.1.179, 2.3.1.41). Catalysed by 3-oxoacyl-[acyl-carrier-protein] synthase I: WN53_26065; 3-oxoacyl-[acyl-carrier-protein] synthase II: WN53_02135, WN53_12180, WN53_15590, WN53_18015, WN53_19230.
- 3-Oxostearoyl-[acp] <=> (3R)-3-Hydroxyoctadecanoyl-[acyl-carrier protein]. 3-Oxostearoyl-[acp] + NADPH + H+ <=> (3R)-3-Hydroxyoctadecanoyl-[acyl-carrier protein] + NADP+ (R07763, EC 1.1.1.100). Catalysed by 3-oxoacyl-[acyl-carrier protein] reductase: WN53_02120, WN53_03965, WN53_05085, WN53_05355, WN53_11455, WN53_12195, WN53_15605, fabG, WN53_21335.
- (3R)-3-Hydroxyoctadecanoyl-[acyl-carrier protein] <=> (2E)-Octadecenoyl-[acp]. (3R)-3-Hydroxyoctadecanoyl-[acyl-carrier protein] <=> (2E)-Octadecenoyl-[acp] + H2O (R07764, EC 2.3.1.-, 4.2.1.-). Catalysed by 3-hydroxyacyl-[acyl-carrier-protein] dehydratase: WN53_01690, WN53_21330.
- (2E)-Octadecenoyl-[acp] <=> Octadecanoyl-[acyl-carrier protein]. (2E)-Octadecenoyl-[acp] + NADH + H+ <=> Octadecanoyl-[acyl-carrier protein] + NAD+ (R07765, EC 1.3.1.9). Catalysed by enoyl-[acyl-carrier protein] reductase II: WN53_23780.
- Octanoic acid <=> [Lipoyl-carrier protein E2]-N6-octanoyl-L-lysine. ATP + Octanoic acid + Lipoyl-carrier protein E2 <=> [Lipoyl-carrier protein E2]-N6-octanoyl-L-lysine + AMP + Diphosphate (R12429, EC 6.3.1.20). Catalysed by lipoate---protein ligase: lplA (WN53_19990).
- Retinol <=> Retinal. Retinol + NAD+ <=> Retinal + NADH + H+ (R02124, EC 1.1.1.1). Catalysed by S-(hydroxymethyl)glutathione dehydrogenase / alcohol dehydrogenase: WN53_17015.
- CoA <=> Acyl-carrier protein. CoA + Apo-[acyl-carrier protein] <=> Adenosine 3',5'-bisphosphate + Acyl-carrier protein (R01625, EC 2.7.8.7, 2.7.8.-). Catalysed by holo-[acyl-carrier protein] synthase: acpS (WN53_00975), WN53_21340; enterobactin synthetase component D / holo-[acyl-carrier protein] synthase: WN53_24525; 4'-phosphopantetheinyl transferase: WN53_03880.
- Acyl-carrier protein <=> Pantetheine 4'-phosphate. Acyl-carrier protein + H2O <=> Pantetheine 4'-phosphate + Apo-[acyl-carrier protein] (R01623, EC 3.1.4.14). Catalysed by acyl carrier protein phosphodiesterase: WN53_14115.
- Pantetheine 4'-phosphate <=> Dephospho-CoA. Dephospho-CoA + H2O <=> Pantetheine 4'-phosphate + AMP (R03036, EC 3.6.1.9). Catalysed by nucleoside triphosphate diphosphatase: mazG (WN53_12515).
- Butanoyl-CoA <=> Acetoacetyl-CoA. Butanoyl-CoA + Acetoacetate <=> Butanoic acid + Acetoacetyl-CoA (R01365, EC 2.8.3.9). Catalysed by acetate CoA/acetoacetate CoA-transferase alpha subunit: WN53_05585; acetate CoA/acetoacetate CoA-transferase beta subunit: WN53_05590.
- Acetoacetyl-CoA <=> Acetoacetate. Acetoacetyl-CoA + Acetate <=> Acetoacetate + Acetyl-CoA (R01359, EC 2.8.3.8). Catalysed by acetate CoA/acetoacetate CoA-transferase alpha subunit: WN53_05585; acetate CoA/acetoacetate CoA-transferase beta subunit: WN53_05590; acetate CoA-transferase: WN53_13730.
- Acetoacetyl-CoA <=> (S)-3-Hydroxybutanoyl-CoA. (S)-3-Hydroxybutanoyl-CoA + NADP+ <=> Acetoacetyl-CoA + NADPH + H+ (R01976, EC 1.1.1.157). Catalysed by 3-hydroxybutyryl-CoA dehydrogenase: WN53_24240.
